One subsystem of The Consensus Genome-Scale Metabolic Model of Yeast (hongzhonglu/digital_cell_course), a genome-scale metabolic model of Saccharomyces cerevisiae S288C: 10 reactions and 7 genes.

1. ATP phosphoribosyltransferase, EC 2.4.2.17
   ATP + PRPP → 5-phosphoribosyl-ATP + diphosphate  (cytoplasm)
   Genes: HIS1 [YER055C]

2. phosphoribosyl-ATP pyrophosphatase, EC 1.1.1.23, 3.5.4.19, 3.6.1.31
   5-phosphoribosyl-ATP + H2O → 1-(5-phosphoribosyl)-5'-AMP + diphosphate + H+  (cytoplasm)
   Genes: HIS4 [YCL030C]

3. phosphoribosyl-AMP cyclohydrolase, EC 1.1.1.23, 3.5.4.19, 3.6.1.31
   1-(5-phosphoribosyl)-5'-AMP + H2O → 1-(5-phospho-D-ribosyl)-5-[(5-phospho-D-ribosylamino)methylideneamino]imidazole-4-carboxamide  (cytoplasm)
   Genes: HIS4 [YCL030C]
   Evidence: PMID 7049842

4. 1-(5-phosphoribosyl)-5-[(5-phosphoribosylamino)methylideneamino)imidazole-4-carboxamide isomerase, EC 5.3.1.16
   1-(5-phospho-D-ribosyl)-5-[(5-phospho-D-ribosylamino)methylideneamino]imidazole-4-carboxamide → 5-[(5-phospho-1-deoxy-D-ribulos-1-ylamino)methylideneamino]-1-(5-phospho-D-ribosyl)imidazole-4-carboxamide  (cytoplasm)
   Genes: HIS6 [YIL020C]

5. Imidazole-glycerol-3-phosphate synthase, EC 2.4.2.-, 4.1.3.-
   5-[(5-phospho-1-deoxy-D-ribulos-1-ylamino)methylideneamino]-1-(5-phospho-D-ribosyl)imidazole-4-carboxamide + L-glutamine → AICAR + D-erythro-1-(imidazol-4-yl)glycerol 3-phosphate + H+ + L-glutamate  (cytoplasm)
   Genes: HIS7 [YBR248C]

6. imidazoleglycerol-phosphate dehydratase, EC 4.2.1.19
   D-erythro-1-(imidazol-4-yl)glycerol 3-phosphate → 3-(imidazol-4-yl)-2-oxopropyl dihydrogen phosphate + H2O  (cytoplasm)
   Genes: HIS3 [YOR202W]

7. histidinol-phosphate transaminase, EC 2.6.1.9
   3-(imidazol-4-yl)-2-oxopropyl dihydrogen phosphate + L-glutamate → 2-oxoglutarate + L-histidinol phosphate  (cytoplasm)
   Genes: HIS5 [YIL116W]

8. histidinol-phosphatase, EC 3.1.3.15
   H2O + L-histidinol phosphate → L-histidinol + phosphate  (cytoplasm)
   Genes: HIS2 [YFR025C]

9. histidinol dehydrogenase, EC 1.1.1.23, 3.5.4.19, 3.6.1.31
   H2O + L-histidinol + 2 NAD → 3 H+ + L-histidine + 2 NADH  (cytoplasm)
   Genes: HIS4 [YCL030C]

10. raffinose invertase
   H2O + raffinose → D-fructose + melibiose  (extracellular)
   Evidence: PMID 4967422
   Note: model.S(612,2007) curated (PR #222)

Subsystem: Histidine metabolism